Folate metabolism in Homo sapiens
Subsystem of model_modified (SysBioChalmers/EnzymeConstrained_humanModels), a genome-scale metabolic model of Homo sapiens. It holds 64 reactions and 22 genes.

1. HMR_3925, EC 1.5.1.34
   dihydrobiopterin + H+ + NADH <=> NAD+ + tetrahydrobiopterin  (cytosol)
   Genes: QDPR
   Evidence: PMID 7317032

2. HMR_4654, EC 1.5.1.3
   folate + NADH <=> dihydrofolate + NAD+  (cytosol)
   Genes: DHFR2 or DHFR
   Evidence: PMID 15153070, 1631094, 6882460

3. HMR_4332, EC 1.5.1.3
   dihydrofolate + H+ + NADH <=> NAD+ + THF  (cytosol)
   Genes: DHFR2 or DHFR
   Evidence: PMID 15153070, 1631094, 6882460

4. HMR_4333, EC 1.5.1.3
   dihydrofolate + H+ + NADPH <=> NADP+ + THF  (cytosol)
   Genes: DHFR2 or DHFR
   Evidence: PMID 15153070, 16171773, 1631094, 6882460, 962851

5. HMR_4338, EC 3.5.4.9, 6.3.4.3
   ATP + formate + THF => 10-formyl-THF + ADP + Pi  (cytosol)
   Genes: MTHFD1
   Evidence: PMID 12024029, 16171773, 3053686

6. HMR_4336, EC 1.5.1.6
   10-formyl-THF + H2O + NADP+ => CO2 + H+ + NADPH + THF  (cytosol)
   Genes: ALDH1L2 or ALDH1L1
   Evidence: PMID 10204077, 12065246, 2733692, 3196754

7. HMR_8108, EC 6.3.2.17
   4 ATP + 4 glutamate + THF => 4 ADP + 4 H+ + pentaglutamyl-folate(THF) + 4 Pi  (cytosol)
   Genes: FPGS

8. HMR_8109, EC 6.3.2.17
   ATP + glutamate + pentaglutamyl-folate(THF) => ADP + H+ + hexaglutamyl-folate(THF) + Pi  (cytosol)
   Genes: FPGS

9. HMR_8110, EC 6.3.2.17
   ATP + glutamate + hexaglutamyl-folate(THF) => ADP + H+ + heptaglutamyl-folate(THF) + Pi  (cytosol)
   Genes: FPGS

10. HMR_4503, EC 3.5.4.9
   10-formyl-THF + H+ <=> 5,10-methenyl-THF + H2O  (cytosol)
   Genes: MTHFD1
   Evidence: PMID 12937168, 16171773, 3053686

11. HMR_3929, EC 4.3.1.4
   5,10-methenyl-THF + NH3 <=> 5-formiminotetrahydrofolate + H+  (cytosol)
   Genes: FTCD
   Evidence: PMID 10673422, 10773664, 14697341, 15272307, 7050870

12. HMR_4442, EC 1.5.1.5
   5,10-methenyl-THF + NADPH <=> 5,10-methylene-THF + NADP+  (cytosol)
   Genes: MTHFD1
   Evidence: PMID 12937168, 14597174, 15033905, 16171773, 23838, 3053686, 8218174

13. HMR_4446, EC 1.5.1.20
   5,10-methylene-THF + 2 H+ + NADPH => 5-methyl-THF + NADP+  (cytosol)
   Genes: MTHFR
   Evidence: PMID 7920641

14. HMR_4448, EC 1.5.1.20
   5,10-methylene-THF + 2 H+ + NADH => 5-methyl-THF + NAD+  (cytosol)
   Genes: MTHFR
   Evidence: PMID 1119805, 2383427

15. HMR_8144, EC 1.5.1.5
   5,10-methenyl-THF + NADH <=> 5,10-methylene-THF + NAD+  (cytosol)
   Genes: MTHFD1

16. HMR_7908, EC 6.3.2.17
   10-formyl-THF + 4 ATP + 4 glutamate => 10-formyl-THF-glu(5) + 4 ADP + 4 H+ + 4 Pi  (cytosol)
   Genes: FPGS

17. HMR_7910, EC 6.3.2.17
   10-formyl-THF-glu(5) + ATP + glutamate => 10-formyl-THF-glu(6) + ADP + H+ + Pi  (cytosol)
   Genes: FPGS

18. HMR_7912, EC 6.3.2.17
   10-formyl-THF-glu(6) + ATP + glutamate => 10-formyl-THF-glu(7) + ADP + H+ + Pi  (cytosol)
   Genes: FPGS

19. HMR_4655, EC 1.5.1.3
   folate + NADPH <=> dihydrofolate + NADP+  (cytosol)
   Genes: DHFR2 or DHFR
   Evidence: PMID 15153070, 16171773, 1631094, 4396284, 6882460, 962851

20. HMR_8105, EC 6.3.2.17
   4 ATP + dihydrofolate + 4 glutamate => 4 ADP + 4 H+ + pentaglutamyl-folate(DHF) + 4 Pi  (cytosol)
   Genes: FPGS

21. HMR_8106, EC 6.3.2.17
   ATP + glutamate + pentaglutamyl-folate(DHF) => ADP + H+ + hexaglutamyl-folate(DHF) + Pi  (cytosol)
   Genes: FPGS

22. HMR_8107, EC 6.3.2.17
   ATP + glutamate + hexaglutamyl-folate(DHF) => ADP + H+ + heptaglutamyl-folate(DHF) + Pi  (cytosol)
   Genes: FPGS

23. HMR_4656, EC 1.5.1.3
   folate + NADPH => dihydrofolate + NADP+  (mitochondria)
   Genes: DHFR2 or DHFR
   Evidence: PMID 15153070, 16171773, 1631094, 4396284, 6882460, 962851

24. HMR_4335, EC 1.5.1.3
   dihydrofolate + H+ + NADPH <=> NADP+ + THF  (mitochondria)
   Genes: DHFR2 or DHFR
   Evidence: PMID 15153070, 16171773, 1631094, 6882460, 962851

25. HMR_3923, EC 1.8.1.4, 2.1.2.10
   glycine + NAD+ + THF => 5,10-methylene-THF + CO2 + H+ + NADH + NH3  (mitochondria)
   Genes: DLD or GCSH or AMT or GLDC
   Evidence: PMID 7916605

26. HMR_4440, EC 1.5.1.15
   5,10-methenyl-THF + NADH <=> 5,10-methylene-THF + NAD+  (mitochondria)
   Genes: MTHFD2 or PRPF31 or MTHFD2L
   Evidence: PMID 12024029, 1392622, 16171773, 3258307, 8218174

27. HMR_4444, EC 1.5.1.5
   5,10-methenyl-THF + NADPH <=> 5,10-methylene-THF + NADP+  (mitochondria)
   Genes: MTHFD2 or MTHFD1 or MTHFD1L
   Evidence: PMID 12937168, 14597174, 15033905, 16171773, 23838, 3053686, 8218174

28. HMR_4340, EC 3.5.4.9, 6.3.4.3
   ATP + formate + THF => 10-formyl-THF + ADP + Pi  (mitochondria)
   Genes: MTHFD2 or MTHFD1L or MTHFD2L
   Evidence: PMID 12024029, 16171773, 3053686

29. HMR_4505, EC 3.5.4.9
   10-formyl-THF + H+ <=> 5,10-methenyl-THF + H2O  (mitochondria)
   Genes: MTHFD2 or MTHFD1L or MTHFD2L
   Evidence: PMID 12937168, 16171773, 3053686

30. HMR_4665, EC 2.1.2.10
   5,10-methenyl-THF + H2O => 5-formyl-THF + H+  (mitochondria)
   Genes: DLD or GCSH or AMT or GLDC
   Evidence: PMID 7916605

31. HMR_4666, EC 6.3.3.2
   5-formyl-THF + ATP => 5,10-methenyl-THF + ADP + Pi  (mitochondria)
   Genes: MTHFS
   Evidence: PMID 12207015, 12764149, 8522195

32. HMR_7909, EC 6.3.2.17
   10-formyl-THF + 4 ATP + 4 glutamate => 10-formyl-THF-glu(5) + 4 ADP + 4 H+ + 4 Pi  (mitochondria)
   Genes: FPGS

33. HMR_7911, EC 6.3.2.17
   10-formyl-THF-glu(5) + ATP + glutamate => 10-formyl-THF-glu(6) + ADP + H+ + Pi  (mitochondria)
   Genes: FPGS

34. HMR_7913, EC 6.3.2.17
   10-formyl-THF-glu(6) + ATP + glutamate => 10-formyl-THF-glu(7) + ADP + H+ + Pi  (mitochondria)
   Genes: FPGS

35. HMR_8115, EC 6.3.2.17
   4 ATP + 4 glutamate + THF => 4 ADP + 4 H+ + pentaglutamyl-folate(THF) + 4 Pi  (mitochondria)
   Genes: FPGS

36. HMR_8116, EC 6.3.2.17
   ATP + glutamate + pentaglutamyl-folate(THF) => ADP + H+ + hexaglutamyl-folate(THF) + Pi  (mitochondria)
   Genes: FPGS

37. HMR_8117, EC 6.3.2.17
   ATP + glutamate + hexaglutamyl-folate(THF) => ADP + H+ + heptaglutamyl-folate(THF) + Pi  (mitochondria)
   Genes: FPGS

38. HMR_8112, EC 6.3.2.17
   4 ATP + dihydrofolate + 4 glutamate => 4 ADP + 4 H+ + pentaglutamyl-folate(DHF) + 4 Pi  (mitochondria)
   Genes: FPGS

39. HMR_8113, EC 6.3.2.17
   ATP + glutamate + pentaglutamyl-folate(DHF) => ADP + H+ + hexaglutamyl-folate(DHF) + Pi  (mitochondria)
   Genes: FPGS

40. HMR_8114, EC 6.3.2.17
   ATP + glutamate + hexaglutamyl-folate(DHF) => ADP + H+ + heptaglutamyl-folate(DHF) + Pi  (mitochondria)
   Genes: FPGS

41. 5-Formyltetrahydrofolate:L-Glutamate N-Formiminotransferase, EC 2.1.2.5
   5-formyl-THF + glutamate => N-formimino-L-glutamate + THF  (cytosol)
   Genes: FTCD

42. HMR_7145, EC 4.1.99.18
   GTP + H2O => cPMP + PPi  (cytosol)
   Genes: MOCS1

43. HMR_7146
   cPMP + 2 PAPS => molybdopterin + 2 PAP  (cytosol)
   Genes: MOCS2

44. HMR_7147, EC 2.7.7.75
   ATP + H+ + molybdopterin => adenylated molybdopterin + PPi  (cytosol)
   Genes: GPHN

45. HMR_7922, EC 3.4.19.9
   10-formyl-THF-glu(7) + H2O => 10-formyl-THF-glu(6) + glutamate  (extracellular)
   Genes: GGH

46. HMR_7921, EC 3.4.19.9
   10-formyl-THF-glu(6) + H2O => 10-formyl-THF-glu(5) + glutamate  (extracellular)
   Genes: GGH

47. HMR_7920, EC 3.4.19.9
   10-formyl-THF-glu(5) + 4 H2O => 10-formyl-THF + 4 glutamate  (extracellular)
   Genes: GGH

48. HMR_7925, EC 3.4.19.9
   10-formyl-THF-glu(7) + H2O => 10-formyl-THF-glu(6) + glutamate  (lysosome)
   Genes: GGH

49. HMR_7919, EC 3.4.19.9
   10-formyl-THF-glu(6) + H2O => 10-formyl-THF-glu(5) + glutamate  (lysosome)
   Genes: GGH

50. HMR_7916, EC 3.4.19.9
   10-formyl-THF-glu(5) + 4 H2O => 10-formyl-THF + 4 glutamate  (lysosome)
   Genes: GGH

51. HMR_8139, EC 3.4.19.9
   H2O + heptaglutamyl-folate(DHF) => glutamate + hexaglutamyl-folate(DHF)  (extracellular)
   Genes: GGH

52. HMR_8135, EC 3.4.19.9
   H2O + hexaglutamyl-folate(DHF) => glutamate + pentaglutamyl-folate(DHF)  (extracellular)
   Genes: GGH

53. HMR_8129, EC 3.4.19.9
   4 H2O + pentaglutamyl-folate(DHF) => dihydrofolate + 4 glutamate  (extracellular)
   Genes: GGH

54. HMR_8140, EC 3.4.19.9
   H2O + heptaglutamyl-folate(DHF) => glutamate + hexaglutamyl-folate(DHF)  (lysosome)
   Genes: GGH

55. HMR_8136, EC 3.4.19.9
   H2O + hexaglutamyl-folate(DHF) => glutamate + pentaglutamyl-folate(DHF)  (lysosome)
   Genes: GGH

56. HMR_8130, EC 3.4.19.9
   4 H2O + pentaglutamyl-folate(DHF) => dihydrofolate + 4 glutamate  (lysosome)
   Genes: GGH

57. HMR_8141, EC 3.4.19.9
   H2O + heptaglutamyl-folate(THF) => glutamate + hexaglutamyl-folate(THF)  (extracellular)
   Genes: GGH

58. HMR_8137, EC 3.4.19.9
   H2O + hexaglutamyl-folate(THF) => glutamate + pentaglutamyl-folate(THF)  (extracellular)
   Genes: GGH

59. HMR_8132, EC 3.4.19.9
   4 H2O + pentaglutamyl-folate(THF) => 4 glutamate + THF  (extracellular)
   Genes: GGH

60. HMR_8142, EC 3.4.19.9
   H2O + heptaglutamyl-folate(THF) => glutamate + hexaglutamyl-folate(THF)  (lysosome)
   Genes: GGH

61. HMR_8138, EC 3.4.19.9
   H2O + hexaglutamyl-folate(THF) => glutamate + pentaglutamyl-folate(THF)  (lysosome)
   Genes: GGH

62. HMR_8133, EC 3.4.19.9
   4 H2O + pentaglutamyl-folate(THF) => 4 glutamate + THF  (lysosome)
   Genes: GGH

63. HMR_8143, EC 6.3.3.2
   5-formyl-THF + ATP => 5,10-methenyl-THF + ADP + Pi  (cytosol)
   Genes: MTHFS

64. HMR_8758, EC 1.5.1.6
   formate + NAD+ => CO2 + NADH  (cytosol)
   Genes: ALDH1L2 or ALDH1L1

Genes: DLD, GCSH, AMT, GLDC, QDPR, FTCD, DHFR2, DHFR, ALDH1L2, ALDH1L1, MTHFD1, MTHFD2, MTHFD1L, MTHFD2L, PRPF31, MTHFR, MTHFS, MOCS1, MOCS2, GPHN, FPGS, GGH